B_bin.2 (SizheQiu/OralMicroIX): Nucleotide Salvage Pathway
Organism: an organism or community that the file does not name
84 reactions and 34 genes.
The model file names no subsystems; reactions are grouped by the subsystem or pathway that their identifiers have in BiGG, VMH, KEGG or MetaCyc, so a group may be only a fragment of its pathway.

1. Adenylate kinase (ADK1), EC 2.7.4.3
   AMP + ATP <=> 2 ADP  (cytosol)
   Genes: k141_2906719_length_37911_cov_9_9531_19

2. ADPribose diphosphatase (ADPRDP), EC 3.6.1.13
   ADPribose + H2O => AMP + 2 H+ + Alpha-D-Ribose 5-phosphate  (cytosol)
   Genes: k141_396080_length_38304_cov_9_9327_19

3. ATP amine hydrolysis (spontaneous) (ATPHs), EC 3.5.4.17, 3.5.4.18
   ATP + H2O + H+ => ITP + Ammonium  (cytosol)
   Genes: none (spontaneous)

4. Adentylate kinase (ITP) (ADK4)
   AMP + ITP <=> ADP + IDP  (cytosol)

5. Nucleoside triphosphate pyrophosphorylase (itp) (NTPP9), EC 3.6.1.-, 3.6.1.8, 3.6.1.9
   H2O + ITP => H+ + IMP + Diphosphate  (cytosol)
   Genes: k141_3322666_length_14773_cov_9_0000_9

6. 5'-nucleotidase (IMP) (NTD11), EC 3.1.3.5, 3.1.3.99
   H2O + IMP => Inosine + Phosphate  (cytosol)
   Genes: k141_329199_length_4758_cov_11_0000_2

7. Purine-nucleoside phosphorylase (Inosine) (PUNP5), EC 2.4.2.1, 2.4.2.15
   Inosine + Phosphate <=> Hypoxanthine + Alpha-D-Ribose 1-phosphate  (cytosol)
   Genes: k141_1496040_length_13501_cov_8_0000_4

8. Hypoxanthine phosphoribosyltransferase (Hypoxanthine) (HXPRT), EC 2.4.2.8
   Hypoxanthine + 5-Phospho-alpha-D-ribose 1-diphosphate => IMP + Diphosphate  (cytosol)
   Genes: k141_3613162_length_8110_cov_10_0000_8

9. Purine-nucleoside phosphorylase (Deoxyinosine) (PUNP6), EC 2.4.2.1, 2.4.2.4
   Deoxyinosine + Phosphate <=> 2-Deoxy-D-ribose 1-phosphate + Hypoxanthine  (cytosol)
   Genes: k141_1496040_length_13501_cov_8_0000_4

10. Deoxyuridine phosphorylase (DURIPP), EC 2.4.2.1, 2.4.2.2, 2.4.2.3, 2.4.2.4
   Deoxyuridine + Phosphate <=> 2-Deoxy-D-ribose 1-phosphate + Uracil  (cytosol)
   Genes: k141_1048268_length_102971_cov_9_9961_66

11. Purine-nucleoside phosphorylase (Deoxyadenosine) (PUNP2), EC 2.4.2.1
   Deoxyadenosine + Phosphate <=> 2-Deoxy-D-ribose 1-phosphate + Adenine  (cytosol)
   Genes: k141_1496040_length_13501_cov_8_0000_4

12. Purine-nucleoside phosphorylase (Deoxyguanosine) (PUNP4), EC 2.4.2.1, 2.4.2.4
   Deoxyguanosine + Phosphate <=> 2-Deoxy-D-ribose 1-phosphate + Guanine  (cytosol)
   Genes: k141_1496040_length_13501_cov_8_0000_4

13. Thymidine phosphorylase (TMDPP), EC 2.4.2.2, 2.4.2.4
   Phosphate + Thymidine <=> 2-Deoxy-D-ribose 1-phosphate + Thymine  (cytosol)
   Genes: k141_1048268_length_102971_cov_9_9961_66

14. Guanine phosphoribosyltransferase (GUAPRT), EC 2.4.2.22, 2.4.2.7, 2.4.2.8
   Guanine + 5-Phospho-alpha-D-ribose 1-diphosphate => GMP + Diphosphate  (cytosol)
   Genes: k141_3384501_length_8663_cov_8_9491_5 or k141_3613162_length_8110_cov_10_0000_8

15. Guanylate kinase (GMP:ATP) (GK1), EC 2.7.4.8
   ATP + GMP <=> ADP + GDP  (cytosol)
   Genes: k141_2906719_length_37911_cov_9_9531_47

16. 5'-nucleotidase (GMP) (NTD9), EC 3.1.3.5
   GMP + H2O => Guanosine + Phosphate  (cytosol)
   Genes: k141_329199_length_4758_cov_11_0000_2 or k141_541658_length_53194_cov_11_0000_27

17. Purine-nucleoside phosphorylase (Guanosine) (PUNP3), EC 2.4.2.1, 2.4.2.15
   Guanosine + Phosphate <=> Guanine + Alpha-D-Ribose 1-phosphate  (cytosol)
   Genes: k141_1496040_length_13501_cov_8_0000_4

18. Purine-nucleoside phosphorylase (Adenosine) (PUNP1), EC 2.4.2.1
   Adenosine + Phosphate <=> Adenine + Alpha-D-Ribose 1-phosphate  (cytosol)
   Genes: k141_1496040_length_13501_cov_8_0000_4 or k141_3624721_length_14950_cov_10_0000_9

19. Adenine phosphoribosyltransferase (ADPT), EC 2.4.2.7, 2.4.2.8
   Adenine + 5-Phospho-alpha-D-ribose 1-diphosphate => AMP + Diphosphate  (cytosol)
   Genes: k141_3384501_length_8663_cov_8_9491_5

20. Purine-nucleoside phosphorylase (Xanthosine) (PUNP7), EC 2.4.2.-, 2.4.2.1
   Phosphate + Xanthosine <=> Alpha-D-Ribose 1-phosphate + Xanthine  (cytosol)
   Genes: k141_1496040_length_13501_cov_8_0000_4

21. Pyrimidine-nucleoside phosphorylase (uracil) (PYNP2r), EC 2.4.2.2, 2.4.2.3
   Phosphate + Uridine <=> Alpha-D-Ribose 1-phosphate + Uracil  (cytosol)
   Genes: k141_1048268_length_102971_cov_9_9961_66

22. Uracil phosphoribosyltransferase (UPPRT), EC 2.4.2.9
   5-Phospho-alpha-D-ribose 1-diphosphate + Uracil => Diphosphate + UMP  (cytosol)
   Genes: k141_1909726_length_10124_cov_11_0000_5

23. 5'-nucleotidase (UMP) (NTD2), EC 3.1.3.5
   H2O + UMP => Phosphate + Uridine  (cytosol)
   Genes: k141_329199_length_4758_cov_11_0000_2

24. Uridine kinase  ATPUridine (URIK1), EC 2.7.1.213, 2.7.1.48
   ATP + Uridine => ADP + H+ + UMP  (cytosol)
   Genes: k141_1806037_length_8117_cov_8_9456_4

25. UMP kinase (UMPK), EC 2.7.4.14, 2.7.4.22, 2.7.4.4
   ATP + UMP <=> ADP + UDP  (cytosol)
   Genes: k141_3585961_length_30929_cov_10_0000_25 or k141_518944_length_8656_cov_10_0000_2

26. Uridine kinase (GTP:Uridine) (URIK2), EC 2.7.1.48
   GTP + Uridine => GDP + H+ + UMP  (cytosol)
   Genes: k141_1806037_length_8117_cov_8_9456_4

27. Xanthine phosphoribosyltransferase (XPPT), EC 2.4.2.22, 2.4.2.8
   5-Phospho-alpha-D-ribose 1-diphosphate + Xanthine => Diphosphate + Xanthosine 5'-phosphate  (cytosol)

28. 5'-nucleotidase (XMP) (NTD10), EC 3.1.3.5
   H2O + Xanthosine 5'-phosphate => Phosphate + Xanthosine  (cytosol)
   Genes: k141_329199_length_4758_cov_11_0000_2 or k141_541658_length_53194_cov_11_0000_27

29. Cytosine deaminase (CSND), EC 3.5.4.1
   Cytosine + H2O + H+ => Ammonium + Uracil  (cytosol)
   Genes: k141_3003755_length_39704_cov_10_9418_2

30. Cytidylate kinase (CMP) (CYTK1), EC 2.7.4.14, 2.7.4.25
   ATP + CMP <=> ADP + CDP  (cytosol)
   Genes: k141_518944_length_8656_cov_10_0000_2

31. Pyruvate kinase(4) (PYK4), EC 2.7.1.40
   CDP + H+ + Phosphoenolpyruvate => CTP + Pyruvate  (cytosol)

32. Nucleoside-triphosphatase (CTP) (NTP5), EC 3.6.1.15, 3.6.1.5
   CTP + H2O => CDP + H+ + Phosphate  (cytosol)
   Genes: k141_541658_length_53194_cov_11_0000_28

33. Ribonucleoside-diphosphate reductase (CDP) (RNDR3), EC 1.17.4.1
   CDP + Reduced thioredoxin => DCDP + H2O + Oxidized thioredoxin  (cytosol)
   Genes: k141_2484727_length_29954_cov_9_9571_11

34. Cytidylate kinase (dCMP) (CYTK2), EC 2.7.4.13, 2.7.4.14, 2.7.4.25
   ATP + DCMP <=> ADP + DCDP  (cytosol)
   Genes: k141_518944_length_8656_cov_10_0000_2

35. Nucleoside-diphosphate kinase (ATP:dCDP) (NDPK7), EC 2.7.4.6
   ATP + DCDP <=> ADP + DCTP  (cytosol)

36. DCTP deaminase (DCTPD), EC 3.5.4.13
   DCTP + H2O + H+ => DUTP + Ammonium  (cytosol)
   Genes: k141_3003755_length_39704_cov_10_9418_21

37. DUTP diphosphatase (DUTPDP), EC 3.6.1.-, 3.6.1.23, 3.6.1.9
   DUTP + H2O => DUMP + H+ + Diphosphate  (cytosol)
   Genes: k141_2012575_length_9070_cov_9_0000_3

38. 5'-nucleotidase (dUMP) (NTD1), EC 3.1.3.5, 3.1.3.89
   DUMP + H2O => Deoxyuridine + Phosphate  (cytosol)
   Genes: k141_329199_length_4758_cov_11_0000_2

39. Deoxyuridine kinase (ATP:Deoxyuridine) (DURIK1), EC 2.7.1.145, 2.7.1.21
   ATP + Deoxyuridine => ADP + DUMP + H+  (cytosol)
   Genes: k141_1048268_length_102971_cov_9_9961_38

40. Thymidylate synthase (TMDS), EC 2.1.1.45
   DUMP + 5,10-Methylenetetrahydrofolate => 7,8-Dihydrofolate + DTMP  (cytosol)
   Genes: k141_141924_length_29819_cov_10_2272_15

41. DTMP kinase (DTMPK), EC 2.7.4.12, 2.7.4.13, 2.7.4.9
   ATP + DTMP <=> ADP + DTDP  (cytosol)
   Genes: k141_3166648_length_13857_cov_9_0000_14

42. RE2954 (PYK6)
   DTDP + H+ + Phosphoenolpyruvate => DTTP + Pyruvate  (cytosol)

43. Nucleoside triphosphate pyrophosphorylase (dttp) (NTPP7), EC 3.6.1.19, 3.6.1.9
   DTTP + H2O => DTMP + H+ + Diphosphate  (cytosol)
   Genes: k141_3322666_length_14773_cov_9_0000_9

44. 5'-nucleotidase (dTMP) (NTD5), EC 3.1.3.35, 3.1.3.5, 3.1.3.89
   DTMP + H2O => Phosphate + Thymidine  (cytosol)
   Genes: k141_329199_length_4758_cov_11_0000_2

45. Thymidine kinase (ATP:thymidine) (TMDK1), EC 2.7.1.145, 2.7.1.21
   ATP + Thymidine => ADP + DTMP + H+  (cytosol)
   Genes: k141_1048268_length_102971_cov_9_9961_38

46. Uridylate kinase (dUMP) (URIDK2r), EC 2.7.4.13, 2.7.4.4, 2.7.4.9
   ATP + DUMP <=> ADP + DUDP  (cytosol)
   Genes: k141_3166648_length_13857_cov_9_0000_14 or k141_3585961_length_30929_cov_10_0000_25

47. Nucleoside triphosphate pyrophosphorylase (dctp) (NTPP3), EC 3.6.1.12, 3.6.1.65, 3.6.1.9
   DCTP + H2O => DCMP + H+ + Diphosphate  (cytosol)
   Genes: k141_3322666_length_14773_cov_9_0000_9

48. 5'-nucleotidase (dCMP) (NTD3), EC 3.1.3.5, 3.1.3.89
   DCMP + H2O => Deoxycytidine + Phosphate  (cytosol)
   Genes: k141_329199_length_4758_cov_11_0000_2

49. Deoxycytidine deaminase (DCYTD), EC 3.5.4.5
   Deoxycytidine + H2O + H+ => Deoxyuridine + Ammonium  (cytosol)
   Genes: k141_3003755_length_39704_cov_10_9418_21 or k141_388857_length_19686_cov_9_0000_4

50. Nucleoside triphosphate pyrophosphorylase (ctp) (NTPP4), EC 3.6.1.65, 3.6.1.8, 3.6.1.9
   CTP + H2O => CMP + H+ + Diphosphate  (cytosol)
   Genes: k141_3322666_length_14773_cov_9_0000_9

51. Ribonucleoside triphosphate reductase  CTP (RNTR3), EC 1.17.4.2
   CTP + Reduced thioredoxin => DCTP + H2O + Oxidized thioredoxin  (cytosol)
   Genes: k141_1757590_length_5986_cov_11_0000_1 or k141_1757590_length_5986_cov_11_0000_2 or k141_2484727_length_29954_cov_9_9571_11

52. Ribonucleoside-triphosphate reductase (CTP) (flavodoxin) (RNTR3c)
   CTP + Flavodoxin (reduced) - obsolete => DCTP + Flavodoxin (oxidized) - obsolete + H2O  (cytosol)
   Genes: k141_1757590_length_5986_cov_11_0000_2 or (k141_1757590_length_5986_cov_11_0000_1 and k141_1757590_length_5986_cov_11_0000_2)

53. Nucleoside-diphosphate kinase (ATP:UDP) (NDPK2), EC 2.7.4.6
   ATP + UDP <=> ADP + UTP  (cytosol)

54. Nucleoside triphosphate pyrophosphorylase (utp) (NTPP8), EC 3.6.1.8, 3.6.1.9
   H2O + UTP => H+ + Diphosphate + UMP  (cytosol)
   Genes: k141_3322666_length_14773_cov_9_0000_9

55. Ribonucleoside triphosphate reductase  UTP (RNTR4), EC 1.17.4.2
   Reduced thioredoxin + UTP => DUTP + H2O + Oxidized thioredoxin  (cytosol)
   Genes: k141_1757590_length_5986_cov_11_0000_1 or k141_1757590_length_5986_cov_11_0000_2 or k141_2484727_length_29954_cov_9_9571_11

56. Ribonucleoside-triphosphate reductase (UTP) (flavodoxin) (RNTR4c)
   Flavodoxin (reduced) - obsolete + UTP => DUTP + Flavodoxin (oxidized) - obsolete + H2O  (cytosol)
   Genes: k141_1757590_length_5986_cov_11_0000_2 or (k141_1757590_length_5986_cov_11_0000_1 and k141_1757590_length_5986_cov_11_0000_2)

57. Nicotinate-nucleotide adenylyltransferase (NNATr), EC 2.7.7.1, 2.7.7.18
   ATP + H+ + Nicotinate D-ribonucleotide <=> Deamino-NAD+ + Diphosphate  (cytosol)
   Genes: k141_1048268_length_102971_cov_9_9961_80

58. 5'-nucleotidase (CMP) (NTD4), EC 3.1.3.5, 3.1.3.91
   CMP + H2O => Cytidine + Phosphate  (cytosol)
   Genes: k141_329199_length_4758_cov_11_0000_2

59. Cytidine deaminase (CYTD), EC 3.5.4.5
   Cytidine + H2O + H+ => Ammonium + Uridine  (cytosol)
   Genes: k141_388857_length_19686_cov_9_0000_4

60. ATP:cytidine 5'-phosphotransferase (CYTDK1), EC 2.7.1.213, 2.7.1.48
   ATP + Cytidine => ADP + CMP + H+  (cytosol)
   Genes: k141_1806037_length_8117_cov_8_9456_4

61. Cytidine kinase (GTP) (CYTDK2), EC 2.7.1.213, 2.7.1.48
   Cytidine + GTP => CMP + GDP + H+  (cytosol)
   Genes: k141_1806037_length_8117_cov_8_9456_4

62. 5'-nucleotidase (AMP) (NTD7), EC 3.1.3.5
   AMP + H2O => Adenosine + Phosphate  (cytosol)
   Genes: k141_329199_length_4758_cov_11_0000_2 or k141_541658_length_53194_cov_11_0000_27

63. Adenosine deaminase (ADA), EC 3.5.4.4
   Adenosine + H2O + H+ => Inosine + Ammonium  (cytosol)
   Genes: k141_3003755_length_39704_cov_10_9418_2

64. Nucleoside-triphosphatase (GTP) (NTP3), EC 3.6.1.15, 3.6.1.5, 3.6.5.1, 3.6.5.2, 3.6.5.3, 3.6.5.4, 3.6.5.5, 3.6.5.6
   GTP + H2O => GDP + H+ + Phosphate  (cytosol)
   Genes: k141_1048268_length_102971_cov_9_9961_36 or k141_3003755_length_39704_cov_10_9418_17 or k141_3259917_length_18232_cov_9_0000_10 or k141_855286_length_9842_cov_8_9364_9 or (k141_141924_length_29819_cov_10_2272_18 and k141_1954586_length_19001_cov_8_9236_4 and k141_855286_length_9842_cov_8_9364_9)

65. Nucleoside triphosphate pyrophosphorylase (gtp) (NTPP2), EC 3.6.1.-, 3.6.1.8, 3.6.1.9
   GTP + H2O => GMP + H+ + Diphosphate  (cytosol)
   Genes: k141_3322666_length_14773_cov_9_0000_9

66. Nucleoside triphosphate pyrophosphorylase (atp) (NTPP6), EC 3.6.1.8, 3.6.1.9
   ATP + H2O => AMP + H+ + Diphosphate  (cytosol)
   Genes: k141_3322666_length_14773_cov_9_0000_9

67. Ribonucleoside-diphosphate reductase (ADP) (RNDR1), EC 1.17.4.1
   ADP + Reduced thioredoxin => DADP + H2O + Oxidized thioredoxin  (cytosol)
   Genes: k141_2484727_length_29954_cov_9_9571_11

68. Deoxyadenylate kinase (DADK), EC 2.7.4.11, 2.7.4.13, 2.7.4.3
   ATP + DAMP <=> ADP + DADP  (cytosol)
   Genes: k141_2906719_length_37911_cov_9_9531_19

69. Ribonucleoside-diphosphate reductase (GDP) (RNDR2), EC 1.17.4.1
   GDP + Reduced thioredoxin => DGDP + H2O + Oxidized thioredoxin  (cytosol)
   Genes: k141_2484727_length_29954_cov_9_9571_11

70. Deoxyguanylate kinase (dGMP:ATP) (DGK1), EC 2.7.4.12, 2.7.4.13, 2.7.4.8
   ATP + DGMP <=> ADP + DGDP  (cytosol)
   Genes: k141_2906719_length_37911_cov_9_9531_47

71. Nucleoside-diphosphate kinase (ATP:dGDP) (NDPK5), EC 2.7.4.6
   ATP + DGDP <=> ADP + DGTP  (cytosol)

72. Nucleoside triphosphate pyrophosphorylase (dgtp) (NTPP1), EC 3.6.1.-, 3.6.1.19, 3.6.1.9
   DGTP + H2O => DGMP + H+ + Diphosphate  (cytosol)
   Genes: k141_3322666_length_14773_cov_9_0000_9

73. 5'-nucleotidase (dGMP) (NTD8), EC 3.1.3.5, 3.1.3.89
   DGMP + H2O => Deoxyguanosine + Phosphate  (cytosol)
   Genes: k141_329199_length_4758_cov_11_0000_2 or k141_541658_length_53194_cov_11_0000_27

74. Nucleoside triphosphate tripolyhydrolase (NTPTP1), EC 3.1.5.1
   DGTP + H2O => Deoxyguanosine + Inorganic triphosphate  (cytosol)
   Genes: k141_2012575_length_9070_cov_9_0000_4

75. Ribonucleoside-diphosphate reductase (UDP) (RNDR4), EC 1.17.4.1
   Reduced thioredoxin + UDP => DUDP + H2O + Oxidized thioredoxin  (cytosol)
   Genes: k141_2484727_length_29954_cov_9_9571_11

76. Ribonucleoside triphosphate reductase  ATP (RNTR1), EC 1.17.4.2
   ATP + Reduced thioredoxin => DATP + H2O + Oxidized thioredoxin  (cytosol)
   Genes: k141_1757590_length_5986_cov_11_0000_1 or k141_1757590_length_5986_cov_11_0000_2 or k141_2484727_length_29954_cov_9_9571_11

77. DATP amine hydrolysis (spontaneous) (DATPHs)
   DATP + H2O + H+ => DITP(4-) + Ammonium  (cytosol)
   Genes: none (spontaneous)

78. Nucleoside triphosphate pyrophosphorylase (ditp) (NTPP10), EC 3.6.1.-, 3.6.1.66
   DITP(4-) + H2O => DIMP C10H12N4O7P + H+ + Diphosphate  (cytosol)
   Genes: k141_3322666_length_14773_cov_9_0000_9

79. 5'-nucleotidase (dIMP) (NTD12)
   DIMP C10H12N4O7P + H2O => Deoxyinosine + Phosphate  (cytosol)
   Genes: k141_329199_length_4758_cov_11_0000_2

80. Nucleoside triphosphate pyrophosphorylase (datp) (NTPP5), EC 3.6.1.19, 3.6.1.9
   DATP + H2O => DAMP + H+ + Diphosphate  (cytosol)
   Genes: k141_3322666_length_14773_cov_9_0000_9

81. 5'-nucleotidase (dAMP) (NTD6), EC 3.1.3.5, 3.1.3.89
   DAMP + H2O => Deoxyadenosine + Phosphate  (cytosol)
   Genes: k141_329199_length_4758_cov_11_0000_2 or k141_541658_length_53194_cov_11_0000_27

82. Ribonucleoside-triphosphate reductase (ATP) (flavodoxin) (RNTR1c)
   ATP + Flavodoxin (reduced) - obsolete => DATP + Flavodoxin (oxidized) - obsolete + H2O  (cytosol)
   Genes: k141_1757590_length_5986_cov_11_0000_2 or (k141_1757590_length_5986_cov_11_0000_1 and k141_1757590_length_5986_cov_11_0000_2)

83. Ribonucleoside triphosphate reductase  GTP (RNTR2), EC 1.17.4.2
   GTP + Reduced thioredoxin => DGTP + H2O + Oxidized thioredoxin  (cytosol)
   Genes: k141_1757590_length_5986_cov_11_0000_1 or k141_1757590_length_5986_cov_11_0000_2 or k141_2484727_length_29954_cov_9_9571_11

84. Ribonucleoside-triphosphate reductase (GTP) (flavodoxin) (RNTR2c)
   Flavodoxin (reduced) - obsolete + GTP => DGTP + Flavodoxin (oxidized) - obsolete + H2O  (cytosol)
   Genes: k141_1757590_length_5986_cov_11_0000_2 or (k141_1757590_length_5986_cov_11_0000_1 and k141_1757590_length_5986_cov_11_0000_2)